Glyoxylate and dicarboxylate metabolism in Listeria monocytogenes J0161
Subsystem of Path2Models BMID000000142620, a genome-scale metabolic model of Listeria monocytogenes J0161. It holds 12 reactions and 12 genes.
The model assigns no subsystems; reactions are grouped by the KEGG pathway of their KEGG reaction, so a group may be only a fragment of its pathway. Arrows are two-way because the pipeline did not curate directions.

- H2O + cis-aconitate(3-) ⇌ isocitrate(3-) in the intracellular. isocitrate hydro-lyase (cis-aconitate-forming) (EC 4.2.1.3), encoded by LMOG_00046. KEGG R01900.
- H2O + cis-aconitate(3-) ⇌ citrate in the intracellular. citrate hydro-lyase (cis-aconitate-forming) (EC 4.2.1.3, 4.2.1.4), encoded by LMOG_00046. KEGG R01325.
- H2O + acetyl-CoA(4-) + oxaloacetate ⇌ H(+) + CoA + citrate in the intracellular. acetyl-CoA:oxaloacetate C-acetyltransferase (thioester-hydrolysing) (EC 2.3.3.1, 2.3.3.3, 4.1.3.7), encoded by LMOG_00128. KEGG R00351.
- CoA + acetoacetyl-CoA(4-) ⇌ 2 acetyl-CoA(4-) in the intracellular. Acetyl-CoA:acetyl-CoA C-acetyltransferase (EC 2.3.1.16, 2.3.1.9), encoded by LMOG_00287. KEGG R00238.
- H(+) + L-glutamine zwitterion + ADP + phosphate ⇌ NH4(+) + ATP + L-glutamate in the intracellular. L-Glutamate:ammonia ligase (ADP-forming) (EC 6.3.1.2), encoded by LMOG_00414. KEGG R00253.
- glycine + (6S)-5,6,7,8-tetrahydrofolate + NAD(+) ⇌ NADH(2-) + CO(2) + NH4(+) + (6R)-5,10-methylenetetrahydrofolate in the intracellular. glycine synthase (EC 1.4.4.2, 1.8.1.4, 2.1.2.10), encoded by LMOG_02443 or LMOG_00360. KEGG R01221.
- formate + NAD(+) ⇌ NADH(2-) + CO(2) in the intracellular. Formate:NAD+ oxidoreductase (EC 1.2.1.2), encoded by LMOG_02998. KEGG R00519.
- (6R)-5,10-methylenetetrahydrofolate + H2O + glycine ⇌ L-serine + (6S)-5,6,7,8-tetrahydrofolate in the intracellular. 5,10-Methylenetetrahydrofolate:glycine hydroxymethyltransferase (EC 2.1.2.1), encoded by LMOG_02319 or LMOG_00360. KEGG R00945.
- L-serine + glyoxylate ⇌ glycine + 3-hydroxypyruvate in the intracellular. L-Serine:glyoxylate aminotransferase (EC 2.6.1.45), encoded by LMOG_02319. KEGG R00588.
- H(+) + 3-phospho-D-glycerate + ADP ⇌ D-glycerate + ATP in the intracellular. ATP:(R)-glycerate 3-phosphotransferase (EC 2.7.1.31), encoded by LMOG_01657 or LMOG_01761. KEGG R01514.
- pyruvate + glyoxylate ⇌ 4-hydroxy-2-oxoglutarate(2-) in the intracellular. 4-hydroxy-2-oxoglutarate glyoxylate-lyase (pyruvate-forming) (EC 4.1.1.3, 4.1.2.14, 4.1.3.16), encoded by LMOG_01267. KEGG R00470.
- 2 H2O + dioxygen ⇌ 2 hydrogen peroxide in the intracellular. hydrogen-peroxide:hydrogen-peroxide oxidoreductase (EC 1.11.1.21, 1.11.1.6), encoded by LMOG_01707. KEGG R00009.

Genes: LMOG_00046, LMOG_00128, LMOG_00287, LMOG_00414, LMOG_01657, LMOG_01761, LMOG_02319, LMOG_00360, LMOG_01267, LMOG_02998, LMOG_02443, LMOG_01707